Valine, leucine and isoleucine degradation in Pediococcus pentosaceus ATCC 25745
Subsystem of 278197.12 (emmamglass/ProbioticsAndWomensHealth), a genome-scale metabolic model of Pediococcus pentosaceus ATCC 25745. It holds 10 reactions and 7 genes.
The model file names no subsystems; reactions are grouped by the subsystem or pathway that their identifiers have in BiGG, VMH, KEGG or MetaCyc, so a group may be only a fragment of its pathway.
Gene identifiers with a prefix, such as lis:LIL_20263, appear to be sequence matches in KEGG and can belong to other species.

1. (R)-Methylmalonyl-Coa Coa-Carbonylmutase (rxn20202_c), EC 5.4.99.2
   L-methylmalonyl-CoA <=> Succinyl-CoA  (cytosol)
   Genes: lis:LIL_20263

2. 3-Hydroxy-2-methylpropanoate:NAD+ oxidoreductase (rxn35544_c), EC 1.1.1.31, 1.1.1.35
   (2R)-3-hydroxy-2-methylpropanoate + NAD <=> (2S)-2-methyl-3-oxopropanoate + NADH + H+  (cytosol)
   Genes: agg:C1N71_08175 or ppe:PEPE_0356

3. (S)-3-Hydroxyisobutyryl-CoA hydro-lyase (rxn02949_c), EC 4.2.1.17
   Methacrylyl-CoA + H2O <=> (S)-3-Hydroxyisobutyryl-CoA  (cytosol)
   Genes: dex:HWD60_13890

4. Enoyl-Coa Hydratase, 3-Hydroxyisovaleryl-Coa Forming (rxn35541_c), EC 4.2.1.17
   Dimethylacryloyl-CoA + H2O <=> 3-Hydroxyisovaleryl-CoA  (cytosol)
   Genes: dex:HWD60_13890

5. Unsaturated Acyl-Coa Hydratase (rxn37861_c), EC 4.2.1.17
   2-methyl-3-hydroxy-butyryl-CoA <=> Tiglyl-CoA + H2O  (cytosol)
   Genes: dex:HWD60_13890

6. Methylmalonyl-Coa Epimerase (rxn01996_c), EC 5.1.99.1
   L-methylmalonyl-CoA <=> D-methylmalonyl-CoA  (cytosol)
   Genes: cdrk:B9W14_18755

7. 3-methyl-2-oxobutanoate dehydrogenase, 4-Methyl-2-oxopentanoate transforming (rxn35554_c), EC 1.2.4.4
   4MOP + TPP + H+ <=> 3-Methyl-1-hydroxybutyl-TPP + CO2  (cytosol)
   Genes: sta:STHERM_c19760 or vbs:EGM51_15505

8. 3-methyl-2-oxobutanoate dehydrogenase, 3-Methyl-2-oxopentanoate transforming (rxn35553_c), EC 1.2.4.4
   3MOP + TPP + H+ <=> 2-Methyl-1-hydroxybutyl-TPP + CO2  (cytosol)
   Genes: sta:STHERM_c19760 or vbs:EGM51_15505

9. 3-methyl-2-oxobutanoate dehydrogenase, 2-Methyl-1-hydroxypropyl-ThPP transforming (rxn35551_c), EC 1.2.4.4
   2-Methyl-1-hydroxypropyl-TPP + Lipoamide <=> TPP + S-(2-Methylpropionyl)-dihydrolipoamide  (cytosol)
   Genes: sta:STHERM_c19760 or vbs:EGM51_15505

10. 3-methyl-2-oxobutanoate dehydrogenase (rxn35549_c), EC 1.2.4.4
   TPP + H+ + 3-Methyl-2-oxobutanoate <=> CO2 + 2-Methyl-1-hydroxypropyl-TPP  (cytosol)
   Genes: sta:STHERM_c19760 or vbs:EGM51_15505

Genes: lis:LIL_20263, agg:C1N71_08175, ppe:PEPE_0356, sta:STHERM_c19760, vbs:EGM51_15505, dex:HWD60_13890, cdrk:B9W14_18755